Pathway: Sulfur cycle - Streptococcus toyakuensis
KEGG pathway stoy01320
Organism: Streptococcus toyakuensis (Prokaryotes > Bacteria > Bacilli > Streptococcus)
The steps and any description are KEGG's general ones. This genome's genes are matched to them by orthology.
Class: Pathway map

Sulfur is one of the six most common chemical elements CHNOPS that constitute living organisms. This map shows a biogeochemical cycle of sulfur compounds and how different microorganisms are responsible for chemical transformations under different environments including atmospheric, hydrospheric and lithospheric environments. Details of chemical reactions and responsible enzymes are shown in map00920 for Sulfur metabolism. Here chemical transformations are represented by KEGG modules, including sulfur reduction from elemental sulfur to hydrogen sulfide by sulfur-reducing bacteria and archaea, sulfide oxidation from hydrogen sulfide to elemental sulfur by sulfur-oxidizing phototrophs, sulfur oxidataion from thiosulfate to sulfate by sulfur-oxidizing chemotrophs, dissimilatory sulfate reduction by sulfate-reducing bacteria and archaea, and assimilatory sulfate reduction by both prokaryotes and eukaryotes excluding animals.

Reactions:
Hydrogen sulfide => L-Cysteine. O-Acetyl-L-serine + Hydrogen sulfide <=> L-Cysteine + Acetate (R00897, EC 2.5.1.47). Catalysed by cysteine synthase: cysK (STYK_19380).

Modules complete in this genome:
Cysteine biosynthesis, serine => cysteine (M00021)
